# Cardiolipin Biosynthesis CL(16:0/18:1(11Z)/16:1(9Z)/18:1(9Z)) (SMP0092628, PW093649)

Organism: Rattus norvegicus
Category: Metabolic

## Description
Cardiolipin (CL) is an important component of the inner mitochondrial membrane where it constitutes about 20% of the total lipid composition. It is essential for the optimal function of numerous enzymes that are involved in mitochondrial energy metabolism (Wikipedia). Cardiolipin biosynthesis occurs mainly in the mitochondria, but there also exists an alternative synthesis route for CDP-diacylglycerol that takes place in the endoplasmic reticulum. This second route may supplement this pathway. All membrane-localized enzymes are coloured dark green in the image. First, dihydroxyacetone phosphate (or glycerone phosphate) from glycolysis is used by the cytosolic enzyme glycerol-3-phosphate dehydrogenase [NAD(+)] to synthesize sn-glycerol 3-phosphate. Second, the mitochondrial outer membrane enzyme glycerol-3-phosphate acyltransferase esterifies an acyl-group to the sn-1 position of sn-glycerol 3-phosphate to form 1-acyl-sn-glycerol 3-phosphate (lysophosphatidic acid or LPA). Third, the enzyme 1-acyl-sn-glycerol-3-phosphate acyltransferase converts LPA into phosphatidic acid (PA or 1,2-diacyl-sn-glycerol 3-phosphate) by esterifying an acyl-group to the sn-2 position of the glycerol backbone. PA is then transferred to the inner mitochondrial membrane to continue cardiolipin synthesis. Fourth, magnesium-dependent phosphatidate cytidylyltransferase catalyzes the conversion of PA into CDP-diacylglycerol. Fifth, CDP-diacylglycerol--glycerol-3-phosphate 3-phosphatidyltransferase synthesizes phosphatidylglycerophosphate (PGP). Sixth, phosphatidylglycerophosphatase and protein-tyrosine phosphatase dephosphorylates PGP to form phosphatidylglycerol (PG). Last, cardiolipin synthase catalyzes the synthesis of cardiolipin by transferring a phosphatidyl group from a second CDP-diacylglycerol to PG. It requires a divalent metal cation cofactor.

## Reactions
1. NADH + Dihydroxyacetone phosphate + Hydrogen Ion => NAD + Glycerol 3-phosphate; catalyst: Glycerol-3-phosphate dehydrogenase [NAD(+)], cytoplasmic (Gpd1l)
2. Palmityl-CoA + Glycerol 3-phosphate => Coenzyme A + LPA(16:0/0:0); catalyst: Glycerol-3-phosphate acyltransferase 2, mitochondrial (Gpat2)
3. LPA(16:0/0:0) + cis-Vaccenoyl-CoA => Coenzyme A + PA(16:0/18:1(11Z)); catalyst: 1-acylglycerol-3-phosphate O-acyltransferase 1
4. Transport: PA(16:0/18:1(11Z)) [Mitochondrial Outer Membrane] => PA(16:0/18:1(11Z)) [Mitochondrial Inner Membrane]
5. Cytidine triphosphate + PA(16:0/18:1(11Z)) => CDP-DG(16:0/18:1(11Z)) + Pyrophosphate; catalyst: Phosphatidate cytidylyltransferase (Cds2); EC 2.7.7.41
6. CDP-DG(16:0/18:1(11Z)) + Glycerol 3-phosphate => Cytidine monophosphate + PGP(16:0/18:1(11Z)); catalyst: CDP-diacylglycerol--glycerol-3-phosphate 3-phosphatidyltransferase (Pgs1); EC 2.7.8.5
7. Water + PGP(16:0/18:1(11Z)) => PG(16:0/18:1(11Z)) + Phosphate; catalyst: Phosphatidylglycerophosphatase and protein-tyrosine phosphatase 1 (Ptpmt1)
8. PG(16:0/18:1(11Z)) + CDP-DG(16:1(9Z)/18:1(9Z)) => Cytidine monophosphate + CL(16:0/18:1(11Z)/16:1(9Z)/18:1(9Z)); catalyst: Cardiolipin synthase (CMP-forming) (Crls1)

## Linked pathways
Glycolysis via Dihydroxyacetone phosphate

## Proteins
Phosphatidate cytidylyltransferase (Cds2, G3V8W2); Phosphatidylglycerophosphatase and protein-tyrosine phosphatase 1 (Ptpmt1, G3V7B6); CDP-diacylglycerol--glycerol-3-phosphate 3-phosphatidyltransferase (Pgs1, D4A5W8); Cardiolipin synthase (CMP-forming) (Crls1, Q5U2V5); Glycerol-3-phosphate dehydrogenase [NAD(+)] (Gpd1l, D3ZAP9); Glycerol-3-phosphate acyltransferase 2, mitochondrial (Gpat2, D3ZI76); 1-acylglycerol-3-phosphate O-acyltransferase 1

## Metabolites
CDP-DG(16:0/18:1(11Z)); CDP-DG(16:1(9Z)/18:1(9Z)); CL(16:0/18:1(11Z)/16:1(9Z)/18:1(9Z)); Coenzyme A; Cytidine monophosphate; Cytidine triphosphate; Dihydroxyacetone phosphate; Glycerol 3-phosphate; Hydrogen Ion; LPA(16:0/0:0); NAD; NADH; PA(16:0/18:1(11Z)); PG(16:0/18:1(11Z)); PGP(16:0/18:1(11Z)); Palmityl-CoA; Phosphate; Pyrophosphate; Water; cis-Vaccenoyl-CoA